Lactobacillus coryniformis subsp coryniformis KCTC 3167 (ModelSEED/AGORA2_models): Citric Acid Cycle
Organism: Loigolactobacillus coryniformis
9 reactions and 12 genes.
The model file names no subsystems; reactions are grouped by the subsystem or pathway that their identifiers have in BiGG, VMH, KEGG or MetaCyc, so a group may be only a fragment of its pathway.

1. aconitase (half-reaction A, Citrate hydro-lyase) (ACONTa), EC 4.2.1.3
   Citrate <=> cis-Aconitate + H2O  (cytoplasm)
   Genes: LACCS_RS0101020 and unknown gene

2. aconitase (half-reaction B, Isocitrate hydro-lyase) (ACONTb), EC 4.2.1.3
   cis-Aconitate + H2O <=> Isocitrate  (cytoplasm)
   Genes: LACCS_RS0101020 and unknown gene

3. Citrate Lyase (CITL), EC 4.1.3.6
   Citrate => Acetate + Oxaloacetate  (cytoplasm)
   Genes: LACCS_RS0112645 or LACCS_RS0112585 or LACCS_RS0112580 or LACCS_RS0112650 or LACCS_RS0112640 or LACCS_RS0112590

4. Oxaloacetate synthase, reversible (OAASr), EC 2.3.3.1, 2.3.3.3, 4.1.3.7
   Citrate + CoA + H+ <=> Acetyl-CoA + H2O + Oxaloacetate  (cytoplasm)
   Genes: LACCS_RS0101025

5. phosphoenolpyruvate carboxykinase (PPCKr), EC 4.1.1.49
   ATP + Oxaloacetate <=> ADP + CO2 + Phosphoenolpyruvate  (cytoplasm)
   Genes: LACCS_RS0104195

6. fumarate reductase (FRD2), EC 1.3.99.1
   Fumarate + Menaquinol 8 => Menaquinone 8 + Succinate  (cytoplasm)
   Genes: unknown genes and (LACCS_RS0104565 or LACCS_RS0110150) and unknown genes

7. succinate dehydrogenase (SUCD1), EC 1.3.5.2
   FAD + Succinate <=> FADH2 + Fumarate  (cytoplasm)
   Genes: LACCS_RS0104565 or LACCS_RS0110150

8. fumarate reductase (FRD3), EC 1.3.99.1
   2-Demethylmenaquinol 8 + Fumarate => 2-Demethylmenaquinone 8 + Succinate  (cytoplasm)
   Genes: (LACCS_RS0110150 or LACCS_RS0104565) and unknown genes

9. Fumarase (FUM), EC 4.2.1.2
   Fumarate + H2O <=> L-malate  (cytoplasm)
   Genes: LACCS_RS0105155

Genes: LACCS_RS0101020, LACCS_RS0112645, LACCS_RS0112585, LACCS_RS0112580, LACCS_RS0112650, LACCS_RS0112640, LACCS_RS0112590, LACCS_RS0104565, LACCS_RS0110150, LACCS_RS0105155, LACCS_RS0101025, LACCS_RS0104195